Path2Models BMID000000140216: Pyruvate metabolism
Organism: Staphylococcus aureus (strain bovine RF122 / ET3-1)
43 reactions and 76 genes.
The model assigns no subsystems; reactions are grouped by the KEGG pathway of their KEGG reaction, so a group may be only a fragment of its pathway. Arrows are two-way because the pipeline did not curate directions.

1. Acetyl-CoA:acetyl-CoA C-acetyltransferase (MNXR341_i), EC 2.3.1.16, 2.3.1.9
   CoA + acetoacetyl-CoA(4-) <=> 2 acetyl-CoA(4-)  (intracellular)
   Genes: SAB0304 or SAB0526

2. acetyl-CoA:enzyme N6-(dihydrolipoyl)lysine S-acetyltransferase (MNXR15075_i), EC 2.3.1.12
   dihydrolipoylprotein + acetyl-CoA(4-) <=> CoA + [Dihydrolipoyllysine-residue acetyltransferase] S-acetyldihydrolipoyllysine  (intracellular)
   Genes: SAB0961 or SAB0959 or SAB0960 or SAB0962 or SAB1391c

3. R03270 (MNXR59470_i), EC 1.2.4.1
   H(+) + [Dihydrolipoyllysine-residue acetyltransferase] S-acetyldihydrolipoyllysine + Thiamine diphosphate <=> 2-Hydroxyethyl-ThPP + Enzyme N6-(lipoyl)lysine  (intracellular)
   Genes: SAB0959 or SAB0960 or SAB0961 or SAB0962 or SAB1391c

4. pyruvate:thiamin diphosphate acetaldehydetransferase (decarboxylating) (MNXR59103_i), EC 1.2.4.1, 2.2.1.6, 4.1.1.1
   H(+) + H(+) + pyruvate + Thiamine diphosphate <=> CO(2) + 2-Hydroxyethyl-ThPP  (intracellular)
   Genes: SAB0959 or SAB0960 or SAB1939 or SAB1940 or SAB2087c or SAB0961 or SAB0962 or SAB1391c or MetaCyc_GJVS_981_MONOMER or MetaCyc_GJVS_982_MONOMER

5. ATP:oxaloacetate carboxy-lyase (transphosphorylating;phosphoenolpyruvate-forming) (MNXR4383_i), EC 4.1.1.49
   CO(2) + ADP + phosphoenolpyruvate <=> ATP + oxaloacetate  (intracellular)
   Genes: SAB1646 or MetaCyc_GJVS_1668_MONOMER

6. Pyruvate:carbon-dioxide ligase (ADP-forming) (MNXR4112_i), EC 6.4.1.1
   pyruvate + ATP + bicarbonate <=> H(+) + oxaloacetate + ADP + phosphate  (intracellular)
   Genes: SAB0979 or MetaCyc_GJVS_1001_MONOMER

7. (S)-Malate:(acceptor) oxidoreductase (MNXR59231_i), EC 1.1.5.4, 1.1.99.16
   H(+) + FAD + (S)-malate <=> H(+) + FADH2 + oxaloacetate  (intracellular)
   Genes: SAB2244c or SAB2480c

8. (S)-Lactate:oxaloacetate oxidoreductase (MNXR6946_i), EC 1.1.99.7
   pyruvate + (S)-malate <=> (S)-lactate + oxaloacetate  (intracellular)
   Genes: SAB0180 or SAB2475c

9. (S)-Lactate:NAD+ oxidoreductase (MNXR3215_i), EC 1.1.1.27
   H(+) + NADH(2-) + pyruvate <=> (S)-lactate + NAD(+)  (intracellular)
   Genes: SAB0180 or SAB2475c or MetaCyc_GJVS_182_MONOMER

10. (S)-Lactate:ferricytochrome-c 2-oxidoreductase (MNXR3190_i), EC 1.1.2.3
   2 H(+) + pyruvate + 2 ferrocytochrome c <=> (S)-lactate + 2 ferricytochrome c  (intracellular)
   Genes: SAB0180 or SAB2475c

11. Acetaldehyde:NAD+ oxidoreductase (MNXR657_i), EC 1.17.1.4, 1.2.1.18, 1.2.1.19, 1.2.1.21, 1.2.1.22, 1.2.1.24, 1.2.1.28, 1.2.1.3, 1.2.1.31, 1.2.1.32, 1.2.1.36, 1.2.1.39, 1.2.1.41, 1.2.1.46, 1.2.1.47, 1.2.1.48, 1.2.1.5, 1.2.1.69, 1.2.1.8, 1.5.1.12
   H2O + acetaldehyde + NAD(+) <=> 2 H(+) + NADH(2-) + acetate  (intracellular)
   Genes: SAB0108 or SAB1857 or SAB2006c or MetaCyc_GJVS_2560_MONOMER

12. ATP:acetate phosphotransferase (MNXR390_i), EC 2.7.2.1, 2.7.2.15
   acetyl phosphate(2-) + ADP <=> acetate + ATP  (intracellular)
   Genes: SAB1570c or MetaCyc_GJVS_1592_MONOMER

13. Acetyl-CoA:propanoate CoA-transferase (MNXR8460_i), EC 2.8.3.1
   acetate + propionyl-CoA(4-) <=> acetyl-CoA(4-) + propionate  (intracellular)
   Genes: SAB0174c

14. acetyl-CoA:3-methyl-2-oxobutanoate C-acetyltransferase (thioester-hydrolysing, carboxymethyl-forming) (MNXR3135_i), EC 2.3.3.13, 4.1.3.12
   H2O + acetyl-CoA(4-) + 3-methyl-2-oxobutanoate <=> H(+) + CoA + (2S)-2-isopropylmalate(2-)  (intracellular)
   Genes: SAB1942 or MetaCyc_GJVS_2001_MONOMER

15. acetaldehyde:NAD+ oxidoreductase (CoA-acetylating) (MNXR353_i), EC 1.2.1.10
   H(+) + NADH(2-) + acetyl-CoA(4-) <=> CoA + acetaldehyde + NAD(+)  (intracellular)
   Genes: SAB0089 or MetaCyc_GJVS_91_MONOMER

16. Acetaldehyde:NADP+ oxidoreductase (MNXR658_i), EC 1.2.1.3, 1.2.1.4, 1.2.1.5
   H2O + NADP(+) + acetaldehyde <=> 2 H(+) + acetate + NADPH  (intracellular)
   Genes: SAB0108 or SAB1857 or SAB2006c

17. ATP:acetate adenylyltransferase (MNXR56306_i), EC 6.2.1.1
   H(+) + acetate + ATP <=> diphosphate(3-) + acetyl AMP  (intracellular)
   Genes: SAB1593c or SAB2482c

18. acetyl adenylate:CoA acetyltransferase (MNXR56276_i), EC 6.2.1.1
   H(+) + AMP + acetyl-CoA(4-) <=> CoA + acetyl AMP  (intracellular)
   Genes: SAB1593c or SAB2482c

19. diphosphate:acetate phosphotransferase (MNXR8294_i), EC 2.7.2.12
   acetyl phosphate(2-) + phosphate <=> diphosphate(3-) + acetate  (intracellular)
   Genes: SAB1570c

20. Acetyl phosphate phosphohydrolase (MNXR461_i), EC 3.6.1.7
   H2O + acetyl phosphate(2-) <=> H(+) + acetate + phosphate  (intracellular)
   Genes: SAB1260

21. Acetate:CoA ligase (ADP-forming) (MNXR9724_i), EC 6.2.1.13
   CoA + acetate + ATP <=> acetyl-CoA(4-) + ADP + phosphate  (intracellular)
   Genes: SAB1593c or SAB2482c

22. acetyl-CoA:phosphate acetyltransferase (MNXR4502_i), EC 2.3.1.8
   CoA + acetyl phosphate(2-) <=> acetyl-CoA(4-) + phosphate  (intracellular)
   Genes: SAB0538 or MetaCyc_GJVS_557_MONOMER

23. Acetyl-CoA:formate C-acetyltransferase (MNXR4175_i), EC 1.97.1.4, 2.3.1.54
   CoA + pyruvate <=> acetyl-CoA(4-) + formate  (intracellular)
   Genes: SAB0164 or SAB0959 or SAB0960 or SAB0961 or SAB0962 or SAB1391c or MetaCyc_GJVS_166_MONOMER

24. Acetyl-CoA:carbon-dioxide ligase (ADP-forming) (MNXR358_i), EC 6.4.1.2
   H(+) + malonyl-CoA(5-) + ADP + phosphate <=> acetyl-CoA(4-) + ATP + bicarbonate  (intracellular)
   Genes: SAB1399c or SAB1400c or SAB1477c or SAB1478c or SAB1558c or SAB1559c

25. pyruvate:ferredoxin 2-oxidoreductase (CoA-acetylating) (MNXR56605_i), EC 1.2.7.-, 1.2.7.1
   H(+) + CO(2) + reduced ferredoxin + acetyl-CoA(4-) <=> CoA + oxidized ferredoxin + pyruvate  (intracellular)
   Genes: SAB0164 or SAB0959 or SAB0960 or SAB0961 or SAB0962 or SAB1391c or MetaCyc_GJVS_1173_MONOMER or MetaCyc_GJVS_1174_MONOMER

26. ATP:pyruvate 2-O-phosphotransferase (MNXR4545_i), EC 2.7.1.40
   pyruvate + ATP <=> H(+) + ADP + phosphoenolpyruvate  (intracellular)
   Genes: SAB1556c or SAB1331c or MetaCyc_GJVS_1578_MONOMER

27. NTP:pyruvate O2-phosphotransferase (MNXR15015_i), EC 2.7.1.40
   pyruvate + ribonucleoside triphosphate <=> ribonucleoside diphosphate + phosphoenolpyruvate  (intracellular)
   Genes: SAB1556c

28. phosphate:oxaloacetate carboxy-lyase (adding phosphate;phosphoenolpyruvate-forming) (MNXR4381_i), EC 4.1.1.31
   H(+) + oxaloacetate + phosphate <=> CO(2) + H2O + phosphoenolpyruvate  (intracellular)
   Genes: SAB1646

29. (S)-malate:NAD+ oxidoreductase (decarboxylating) (MNXR3470_i), EC 1.1.1.38, 1.1.1.39, 1.1.1.40, 4.1.1.3
   NAD(+) + (S)-malate <=> NADH(2-) + CO(2) + pyruvate  (intracellular)
   Genes: SAB0723 or SAB1560c or MetaCyc_GJVS_743_MONOMER or MetaCyc_GJVS_1582_MONOMER

30. Pyruvate:oxygen 2-oxidoreductase (phosphorylating) (MNXR4372_i), EC 1.2.3.3
   H(+) + pyruvate + dioxygen + phosphate <=> CO(2) + hydrogen peroxide + acetyl phosphate(2-)  (intracellular)
   Genes: SAB2413c or MetaCyc_GJVS_2486_MONOMER

31. GTP:oxaloacetate carboxy-lyase (adding GTP;phosphoenolpyruvate-forming) (MNXR55831_i), EC 4.1.1.32
   H(+) + oxaloacetate + GTP <=> CO(2) + GDP(2-) + phosphoenolpyruvate  (intracellular)
   Genes: SAB1646

32. ITP:oxaloacetate carboxy-lyase (adding ITP; phosphoenolpyruvate-forming) (MNXR57656_i), EC 4.1.1.32, 4.1.1.49
   H(+) + CO(2) + phosphoenolpyruvate + IDP <=> ITP(3-) + oxaloacetate  (intracellular)
   Genes: SAB1646

33. oxaloacetate carboxy-lyase (pyruvate-forming) (MNXR3932_i), EC 1.1.1.38, 1.1.1.40, 4.1.1.-, 4.1.1.3
   H(+) + oxaloacetate <=> CO(2) + pyruvate  (intracellular)
   Genes: SAB0979

34. (S)-Malate:NADP+ oxidoreductase(oxaloacetate-decarboxylating) (MNXR3471_i), EC 1.1.1.38, 1.1.1.39, 1.1.1.40, 4.1.1.3
   CO(2) + pyruvate + NADPH <=> NADP(+) + (S)-malate  (intracellular)
   Genes: MetaCyc_GJVS_743_MONOMER

35. (S)-malate hydro-lyase (fumarate-forming) (MNXR2338_i), EC 4.2.1.2
   H2O + fumarate(2-) <=> (S)-malate  (intracellular)
   Genes: SAB1784c or MetaCyc_GJVS_1813_MONOMER

36. (S)-malate:NADP+ oxidoreductase (MNXR3468_i), EC 1.1.1.299, 1.1.1.82
   H(+) + oxaloacetate + NADPH <=> NADP(+) + (S)-malate  (intracellular)
   Genes: MetaCyc_GJVS_743_MONOMER

37. (S)-malate:NAD+ oxidoreductase (MNXR3464_i), EC 1.1.1.299, 1.1.1.37, 1.1.1.38
   H(+) + NADH(2-) + oxaloacetate <=> NAD(+) + (S)-malate  (intracellular)
   Genes: MetaCyc_GJVS_182_MONOMER

38. enzyme N6-(dihydrolipoyl)lysine:NAD+ oxidoreductase (MNXR60456_i), EC 1.8.1.4
   H(+) + NADH(2-) + Enzyme N6-(lipoyl)lysine <=> dihydrolipoylprotein + NAD(+)  (intracellular)
   Genes: SAB0962 or SAB1391c or SAB1151 or SAB1152 or SAB1268c or SAB1269c or SAB1388c or SAB1389c or SAB1390c or SAB0959 or SAB0960 or SAB0961

39. (R)-Lactate:NAD+ oxidoreductase (MNXR3212_i), EC 1.1.1.28
   H(+) + NADH(2-) + pyruvate <=> (R)-lactate + NAD(+)  (intracellular)
   Genes: SAB2398 or SAB2432c or MetaCyc_GJVS_2471_MONOMER or MetaCyc_GJVS_2505_MONOMER

40. (R)-S-Lactoylglutathione hydrolase (MNXR2772_i), EC 3.1.2.6
   H(+) + (R)-lactate + glutathione <=> (R)-S-lactoylglutathionate(1-) + H2O  (intracellular)
   Genes: SAB0031 or MetaCyc_GJVS_33_MONOMER

41. (R)-S-Lactoylglutathione methylglyoxal-lyase (isomerizing) (MNXR3231_i), EC 4.4.1.5
   methylglyoxal + glutathione <=> (R)-S-lactoylglutathionate(1-)  (intracellular)
   Genes: SAB0287 or MetaCyc_GJVS_289_MONOMER

42. ATP:pyruvate,water phosphotransferase (MNXR4414_i), EC 2.7.9.2
   H2O + pyruvate + ATP <=> 2 H(+) + AMP + phosphoenolpyruvate + phosphate  (intracellular)
   Genes: SAB1556c

43. Succinate:ubiquinone oxidoreductase (MNXR35686_i), EC 1.3.5.1
   succinate(2-) + Ubiquinone <=> Ubiquinol + fumarate(2-)  (intracellular)
   Genes: SAB1011 or SAB1012 or SAB1013

Genes: SAB0108, SAB1857, SAB2006c, MetaCyc_GJVS_2560_MONOMER, SAB0959, SAB0960, SAB1939, SAB1940, SAB2087c, SAB0961, SAB0962, SAB1391c, MetaCyc_GJVS_981_MONOMER, MetaCyc_GJVS_982_MONOMER, SAB0180, SAB2475c, MetaCyc_GJVS_182_MONOMER, SAB1556c, SAB1331c, MetaCyc_GJVS_1578_MONOMER, SAB1151, SAB1152, SAB1268c, SAB1269c, SAB1388c, SAB1389c, SAB1390c, SAB1646, MetaCyc_GJVS_1668_MONOMER, SAB1784c, MetaCyc_GJVS_1813_MONOMER, SAB0979, MetaCyc_GJVS_1001_MONOMER, SAB0304, SAB0526, SAB1942, MetaCyc_GJVS_2001_MONOMER, SAB0089, MetaCyc_GJVS_91_MONOMER, SAB0538, MetaCyc_GJVS_557_MONOMER, SAB1570c, MetaCyc_GJVS_1592_MONOMER, SAB0287, MetaCyc_GJVS_289_MONOMER, SAB2398, SAB2432c, MetaCyc_GJVS_2471_MONOMER, MetaCyc_GJVS_2505_MONOMER, SAB0031, MetaCyc_GJVS_33_MONOMER, SAB0723, SAB1560c, MetaCyc_GJVS_743_MONOMER, MetaCyc_GJVS_1582_MONOMER, SAB0164, MetaCyc_GJVS_166_MONOMER, SAB2244c, SAB2480c, SAB2413c, MetaCyc_GJVS_2486_MONOMER, SAB1593c, SAB2482c, SAB0174c, SAB1399c, SAB1400c, SAB1477c, SAB1478c, SAB1558c, SAB1559c, SAB1260, MetaCyc_GJVS_1173_MONOMER, MetaCyc_GJVS_1174_MONOMER, SAB1011, SAB1012, SAB1013